Prokaryote_Universal (emmamglass/reconstructor): Histidine metabolism
Organism: an organism or community that the file does not name
82 reactions.
The model file names no subsystems; reactions are grouped by the subsystem or pathway that their identifiers have in BiGG, VMH, KEGG or MetaCyc, so a group may be only a fragment of its pathway.

1. rxn00201
   H2O + 4-Oxoglutaramate -> NH3 + 2-Oxoglutarate  (cytosol)

2. L-Histidine:2-Oxoglutarate Aminotransferase, EC 2.6.1.38
   2-Oxoglutarate + L-Histidine <-> L-Glutamate + Imidazole pyruvate  (cytosol)

3. N-Formyl-L-glutamate amidohydrolase, EC 3.5.1.68
   H2O + N-Formyl-L-glutamate <-> L-Glutamate + Formate  (cytosol)

4. N-Formimino-L-glutamate formiminohydrolase, EC 3.5.3.8
   L-Glutamate + Formamide -> H2O + N-Formimino-L-glutamate  (cytosol)

5. N-Formimino-L-glutamate iminohydrolase, EC 3.5.3.13
   H2O + N-Formimino-L-glutamate <-> NH3 + N-Formyl-L-glutamate  (cytosol)

6. 5-Formiminotetrahydrofolate:L-glutamate N-formiminotransferase, EC 2.1.2.5
   L-Glutamate + 5-Formiminotetrahydrofolate <-> Tetrahydrofolate + N-Formimino-L-glutamate  (cytosol)

7. 5-Amino-2-oxopentanoate:2-oxoglutarate aminotransferase, EC 2.6.1.9
   2-Oxoglutarate + L-histidinol-phosphate <-> L-Glutamate + imidazole acetol-phosphate  (cytosol)

8. Histidinol-Phosphate Aminotransferase, EC 2.6.1.9
   L-Glutamate + imidazole acetol-phosphate <-> 2-Oxoglutarate + L-histidinol-phosphate  (cytosol)

9. 5-Amino-2-oxopentanoate:2-oxoglutarate aminotransferase, EC 2.6.1.9
   L-Glutamate + imidazole acetol-phosphate <-> 2-Oxoglutarate + L-histidinol-phosphate  (cytosol)

10. 5-Amino-2-oxopentanoate:2-oxoglutarate aminotransferase, EC 2.6.1.9
   L-Glutamate + imidazole acetol-phosphate <-> 2-Oxoglutarate + L-histidinol-phosphate  (cytosol)

11. L-Histidinol-phosphate phosphohydrolase, EC 3.1.3.15
   H2O + L-histidinol-phosphate -> Phosphate + L-Histidinol  (cytosol)

12. L-Histidinol:NAD+ oxidoreductase, EC 1.1.1.23
   NAD + L-Histidinol <-> NADH + H+ + L-Histidinal  (cytosol)

13. L-Histidinal:NAD+ oxidoreductase, EC 1.1.1.23
   H2O + NAD + L-Histidinal <-> NADH + 2 H+ + L-Histidine  (cytosol)

14. S-Adenosyl-L-Methionine:L-Histidine N-Methyltransferase, EC 2.1.1.-
   S-Adenosyl-homocysteine + H+ + 1-Methylhistidine <-> S-Adenosyl-L-methionine + L-Histidine  (cytosol)

15. S-Adenosyl-L-methionine:carnosine N-methyltransferase, EC 2.1.1.22
   S-Adenosyl-L-methionine + Carnosine <-> S-Adenosyl-homocysteine + H+ + Anserine  (cytosol)

16. S-Adenosyl-L-methionine:histamine N-tele-methyltransferase, EC 2.1.1.8
   S-Adenosyl-L-methionine + Histamine <-> S-Adenosyl-homocysteine + H+ + 3-Methylhistamine  (cytosol)

17. S-adenosyl-L-methionine:L-histidine Nalpha-methyltransferase, EC 2.1.1.44
   3 S-Adenosyl-L-methionine + L-Histidine <-> 3 S-Adenosyl-homocysteine + 3 H+ + Hercynine  (cytosol)

18. N-Methylhistamine:Oxygen Oxidoreductase (Deaminating) (Copper-Containing), EC 1.4.3.4
   H2O + O2 + 3-Methylhistamine -> NH3 + H2O2 + Methylimidazoleacetaldehyde  (cytosol)

19. 3-Methylimidazole acetaldehyde:NAD+ oxidoreductase, EC 1.2.1.5
   H2O + NAD + Methylimidazoleacetaldehyde <-> NADH + 2 H+ + Methylimidazoleacetate  (cytosol)

20. beta-Alanyl-N(pai)-methyl-L-histidine hydrolase, EC 3.4.13.20, 3.4.13.5
   H2O + Anserine <-> beta-Alanine + 1-Methylhistidine  (cytosol)

21. L-Histidine:beta-alanine ligase (AMP-forming), EC 6.3.2.11
   ATP + beta-Alanine + L-Histidine -> PPi + AMP + 2 H+ + Carnosine  (cytosol)

22. Nalpha-(beta-alanyl)-L-histidine hydrolase, EC 3.4.13.18, 3.4.13.20
   H2O + Carnosine <-> beta-Alanine + L-Histidine  (cytosol)

23. N(pai)-Methyl-L-histidine:beta-alanine ligase (AMP-forming), EC 6.3.2.11
   ATP + beta-Alanine + 1-Methylhistidine -> PPi + AMP + 2 H+ + Anserine  (cytosol)

24. Carnosine-Homocarnosine Synthetase, EC 6.3.2.11
   ATP + beta-Alanine + L-Histidine -> ADP + Phosphate + H+ + Carnosine  (cytosol)

25. N(pi)-methyl-L-histidine:beta-alanine ligase (ADP-forming)
   ATP + beta-Alanine + 1-Methylhistidine -> ADP + Phosphate + H+ + Anserine  (cytosol)

26. L-Histidine Carboxy-Lyase (Histamine-Forming), EC 4.1.1.22, 4.1.1.28
   H+ + L-Histidine -> CO2 + Histamine  (cytosol)

27. 1H-Imidazole-4-Ethanamine:Oxygen Oxidoreductase (Deaminating) (Copper-Containing), EC 1.4.3.22
   H2O + O2 + Histamine -> NH3 + H2O2 + Imidazole acetaldehyde  (cytosol)

28. Imidazole acetaldehyde:NAD+ oxidoreductase, EC 1.2.1.3
   H2O + NAD + Imidazole acetaldehyde <-> NADH + 2 H+ + 4-Imidazoleacetate  (cytosol)

29. imidazole-4-acetate,NADH:oxygen oxidoreductase (5-hydroxylating), EC 1.14.13.5
   NADH + O2 + H+ + 4-Imidazoleacetate -> H2O + NAD + Imidazolone acetate  (cytosol)

30. rxn02942, EC 3.5.2.-
   H2O + Imidazolone acetate -> N-Formimino-L-aspartate  (cytosol)

31. N-Formimino-L-aspartate iminohydrolase, EC 3.5.3.5
   H2O + N-Formimino-L-aspartate <-> NH3 + N-Formyl-L-aspartate  (cytosol)

32. N-Formyl-L-aspartate amidohydrolase, EC 3.5.1.15, 3.5.1.8
   H2O + N-Formyl-L-aspartate <-> L-Aspartate + Formate  (cytosol)

33. N-Formyl-L-aspartate amidohydrolase, EC 3.5.1.15, 3.5.1.8
   H2O + N-Formyl-L-aspartate <-> L-Aspartate + Formate  (cytosol)

34. N-Formyl-L-aspartate amidohydrolase, EC 3.5.1.15, 3.5.1.8
   H2O + N-Formyl-L-aspartate <-> L-Aspartate + Formate  (cytosol)

35. N-Formyl-L-aspartate amidohydrolase, EC 3.5.1.15, 3.5.1.8
   H2O + N-Formyl-L-aspartate <-> L-Aspartate + Formate  (cytosol)

36. N-Formimino-L-aspartate iminohydrolase, EC 3.5.3.5
   H2O + N-Formimino-L-aspartate <-> NH3 + N-Formyl-L-aspartate  (cytosol)

37. N-Formimino-L-aspartate iminohydrolase, EC 3.5.3.5
   H2O + N-Formimino-L-aspartate <-> NH3 + N-Formyl-L-aspartate  (cytosol)

38. N-Formimino-L-aspartate iminohydrolase, EC 3.5.3.5
   H2O + N-Formimino-L-aspartate <-> NH3 + N-Formyl-L-aspartate  (cytosol)

39. R04214, EC 3.5.2.-
   H2O + Imidazolone acetate -> N-Formimino-L-aspartate  (cytosol)

40. R04214, EC 3.5.2.-
   H2O + Imidazolone acetate -> N-Formimino-L-aspartate  (cytosol)

41. R04214, EC 3.5.2.-
   H2O + Imidazolone acetate -> N-Formimino-L-aspartate  (cytosol)

42. Imidazole-4-Acetate:5-Phosphoribosyl-Diphosphate Ligase (Adp- And Pyrophosphate- Forming), EC 6.3.4.8
   H2O + ATP + PRPP + 4-Imidazoleacetate -> ADP + Phosphate + PPi + 2 H+ + 1-(5-Phosphoribosyl)imidazole-4-acetate  (cytosol)

43. rxn03090
   H2O + 1-(5-Phosphoribosyl)imidazole-4-acetate <-> Phosphate + (1-Ribosylimidazole)-4-acetate  (cytosol)

44. Imidazoleacetate-Phosphoribosyldiphosphate Ligase, EC 6.3.4.8
   H2O + ATP + PRPP + 4-Imidazoleacetate -> ADP + Phosphate + PPi + 2 H+ + 1-(5-Phosphoribosyl)imidazole-4-acetate  (cytosol)

45. Imidazole acetaldehyde:NAD+ oxidoreductase, EC 1.2.1.3
   H2O + NAD + Imidazole acetaldehyde <-> NADH + 2 H+ + 4-Imidazoleacetate  (cytosol)

46. Imidazole acetaldehyde:NAD+ oxidoreductase, EC 1.2.1.3
   H2O + NAD + Imidazole acetaldehyde <-> NADH + 2 H+ + 4-Imidazoleacetate  (cytosol)

47. Imidazole-4-Acetate,Nadh:Oxygen Oxidoreductase (5-Hydroxylating), EC 1.14.13.5
   NADH + O2 + H+ + 4-Imidazoleacetate -> H2O + NAD + Imidazolone acetate  (cytosol)

48. Imidazole-4-Acetate,Nadh:Oxygen Oxidoreductase (5-Hydroxylating), EC 1.14.13.5
   NADH + O2 + H+ + 4-Imidazoleacetate -> H2O + NAD + Imidazolone acetate  (cytosol)

49. rxn01551, EC 2.3.1.-
   Acetyl-CoA + Histamine -> CoA + H+ + 4-(beta-Acetylaminoethyl)imidazole  (cytosol)

50. 1H Imidazole 4 Ethanamine Oxygen Oxidoreductase Deaminating Copper Containing, EC 1.4.3.22
   H2O + O2 + Histamine -> NH3 + H2O2 + Imidazole acetaldehyde  (cytosol)

51. 1H-Imidazole-4-Ethanamine:Oxygen Oxidoreductase (Deaminating), EC 1.4.3.22
   H2O + O2 + Histamine -> NH3 + H2O2 + Imidazole acetaldehyde  (cytosol)

52. L-Histidine Ammonia-Lyase (Urocanate-Forming), EC 4.3.1.3
   L-Histidine -> NH3 + Urocanate  (cytosol)

53. 4,5-Dihydro-4-oxo-5-imidazolepropanoate hydro-lyase, EC 4.2.1.49
   4-Imidazolone-5-propanoate <-> H2O + Urocanate  (cytosol)

54. Histidinal dehydrogenase, EC 1.1.1.23
   H2O + NAD + L-Histidinal <-> NADH + 2 H+ + L-Histidine  (cytosol)

55. L-Histidine Carboxy-Lyase (Histamine-Forming), EC 4.1.1.22, 4.1.1.28
   H+ + L-Histidine -> CO2 + Histamine  (cytosol)

56. L-Histidine Carboxy-Lyase (Histamine-Forming), EC 4.1.1.22, 4.1.1.28
   H+ + L-Histidine -> CO2 + Histamine  (cytosol)

57. Histidinol dehydrogenase, EC 1.1.1.23
   NAD + L-Histidinol <-> NADH + H+ + L-Histidinal  (cytosol)

58. L-Histidinol Phosphate Phosphatase, EC 3.1.3.15
   H2O + L-histidinol-phosphate -> Phosphate + L-Histidinol  (cytosol)

59. HISTIDPHOS-RXN, EC 3.1.3.15
   H2O + L-histidinol-phosphate -> Phosphate + L-Histidinol  (cytosol)

60. rxn03328
   H+ + Imidazole pyruvate -> CO2 + Imidazole acetaldehyde  (cytosol)

61. rxn03330, EC 1.1.1.111
   NADH + 2 H+ + Imidazole pyruvate <-> NAD + Imidazole lactate  (cytosol)

62. Imidazol-5-Yl Lactate Dehydrogenase, EC 1.1.1.111
   NAD + Imidazole lactate <-> NADH + 2 H+ + Imidazole pyruvate  (cytosol)

63. 1-(5-Phospho-D-Ribosyl)-Atp:Diphosphate Phospho-Alpha-D-Ribosyl-Transferase, EC 2.4.2.17
   ATP + PRPP -> PPi + H+ + Phosphoribosyl-ATP  (cytosol)

64. Phosphoribosyl-ATP pyrophosphohydrolase, EC 3.6.1.31
   H2O + Phosphoribosyl-ATP -> PPi + 2 H+ + Phosphoribosyl-AMP  (cytosol)

65. 1-(5-phospho-D-ribosyl)-AMP 1,6-hydrolase, EC 3.5.4.19
   H2O + Phosphoribosyl-AMP <-> phosphoribosylformiminoaicar-phosphate  (cytosol)

66. N-(5'-Phospho-D-Ribosylformimino)-5-Amino-1- (5''-Phospho-D-Ribosyl)-4-Imidazolecarboxamide Ketol-Isomerase, EC 5.3.1.16
   phosphoribosylformiminoaicar-phosphate <-> phosphoribulosylformimino-AICAR-phosphate  (cytosol)

67. Imidazole-glycerol-3-phosphate synthase, EC 2.4.2.-, 4.1.3.-, 4.3.2.10
   L-Glutamine + phosphoribulosylformimino-AICAR-phosphate -> L-Glutamate + H+ + D-erythro-imidazol-glycerol-phosphate + AICAR  (cytosol)

68. D-erythro-1-(Imidazol-4-yl)glycerol 3-phosphate hydro-lyase, EC 4.2.1.19
   D-erythro-imidazol-glycerol-phosphate -> H2O + imidazole acetol-phosphate  (cytosol)

69. D-erythro-1-(Imidazol-4-yl)glycerol 3-phosphate hydro-lyase, EC 4.2.1.19
   D-erythro-imidazol-glycerol-phosphate -> H2O + imidazole acetol-phosphate  (cytosol)

70. D-erythro-1-(Imidazol-4-yl)glycerol 3-phosphate hydro-lyase, EC 4.2.1.19
   D-erythro-imidazol-glycerol-phosphate -> H2O + imidazole acetol-phosphate  (cytosol)

71. GLUTAMIDOTRANS-RXN, EC 2.4.2.-, 4.1.3.-, 4.3.2.10
   L-Glutamine + phosphoribulosylformimino-AICAR-phosphate -> L-Glutamate + H+ + D-erythro-imidazol-glycerol-phosphate + AICAR  (cytosol)

72. 1-(5-Phosphoribosyl)-5-[(5-Phosphoribosylamino)Methylideneamino]Imidazole-4-Carboxamide Ketol-Isomerase, EC 5.3.1.16
   phosphoribosylformiminoaicar-phosphate <-> phosphoribulosylformimino-AICAR-phosphate  (cytosol)

73. Phosphoribosyladenosine Monophosphate Cyclohydrolase, EC 3.5.4.19
   H2O + Phosphoribosyl-AMP <-> phosphoribosylformiminoaicar-phosphate  (cytosol)

74. 1-(5-phospho-D-ribosyl)-AMP 1,6-hydrolase, EC 3.5.4.19
   H2O + Phosphoribosyl-AMP <-> phosphoribosylformiminoaicar-phosphate  (cytosol)

75. Phosphoribosyl-Atp Pyrophosphatase, EC 3.6.1.31
   H2O + Phosphoribosyl-ATP -> PPi + 2 H+ + Phosphoribosyl-AMP  (cytosol)

76. 4-imidazolone-5-propanoate amidohydrolase, EC 3.5.2.7
   H2O + 4-Imidazolone-5-propanoate -> N-Formimino-L-glutamate  (cytosol)

77. rxn03331
   Ergothioneine <-> H+ + (CH3)3N + Thiourocanic acid  (cytosol)

78. rxn11596
   H2O + 4-Imidazolone-5-propanoate <-> Formylisoglutamine  (cytosol)

79. 4-imidazolone-5-propanoate:oxygen oxidoreductase, EC 1.14.13.-, 1.17.3.-, 1.17.3.2
   H2O + O2 + 4-Imidazolone-5-propanoate -> H2O2 + Hydantoin-propionate  (cytosol)

80. rxn03329
   H2O + Hydantoin-propionate <-> H+ + N-Carbamyl-L-glutamate  (cytosol)

81. N-Carbamyl-L-Glutamate Amidohydrolase, EC 3.5.1.87
   H2O + 2 H+ + N-Carbamyl-L-glutamate -> CO2 + NH3 + L-Glutamate  (cytosol)

82. Phosphoribosyladenosine Triphosphate:Pyrophosphate Phosphoribosyltransferase, EC 2.4.2.17
   ATP + PRPP -> PPi + H+ + Phosphoribosyl-ATP  (cytosol)